One subsystem of E. coli iJR904 (bioasp/meneco-pp), a genome-scale metabolic model of an organism or community that the file does not name: 4 reactions.
The model file names no subsystems; reactions are grouped by the subsystem or pathway that their identifiers have in BiGG, VMH, KEGG or MetaCyc, so a group may be only a fragment of its pathway.

1. Glutamine synthetase, EC 6.3.1.2
   ATP C10H12N5O13P3 + glu-L + Ammonium -> ADP C10H12N5O10P2 + H+ + Phosphate + gln-L  (cytosol)

2. Glutaminase, EC 1.4.1.13, 1.4.7.1, 3.5.1.2
   gln-L + H2O -> glu-L + Ammonium  (cytosol)

3. Glutamate Decarboxylase, EC 4.1.1.15
   glu-L + H+ -> CO2 + 4-Aminobutanoate  (cytosol)

4. Glutamate dehydrogenase (NADP), EC 1.4.1.13, 1.4.1.3, 1.4.1.4
   glu-L + H2O + Nicotinamide adenine dinucleotide phosphate <-> H+ + 2-Oxoglutarate + Nicotinamide adenine dinucleotide phosphate - reduced + Ammonium  (cytosol)

Subsystem: Glutamate metabolism